One subsystem of AGORA2 Streptococcus mutans NLML5, a genome-scale metabolic model of Streptococcus mutans NLML5, version 2.01: 8 reactions and 14 genes.

1. 2-Hydroxybutyrate:NAD+ Oxidoreductase, EC 1.1.1.27
   2-Hydroxybutyrate + NAD+ ⇌ 2-Oxobutanoate + H+ + NADH  (cytosol)
   Genes: I6L88_RS03870 [WP_002262228.1] or SMU70_RS07740

2. 2-Oxobutanoate formate lyase, EC 2.3.1.54
   2-Oxobutanoate + CoA → Formate + Propanoyl-CoA  (cytosol)
   Genes: SMU70_RS05425 or SMU70_RS08315

3. Phosphate acetyltransferase, EC 2.3.1.8
   phosphate + Propanoyl-CoA → CoA + Propanoyl phosphate  (cytosol)
   Genes: WP_002265025.1 or SMU70_RS00290

4. Propionate kinase, EC 2.7.2.1
   ADP + Propanoyl phosphate ⇌ ATP + Propionate  (cytosol)
   Genes: SMU70_RS06805 or I6L88_RS00060 [WP_002263443.1] or SMU70_RS03350

5. S 2 Methyl 3 oxopropanoyl CoA pyruvate carboxyltransferase
   (S)-methylmalonyl-CoA(5-) + Pyruvate ⇌ Oxaloacetate + Propanoyl-CoA  (cytosol)
   Genes: WP_002271922.1 or SMU70_RS01300

6. Malonyl CoA pyruvate carboxytransferase
   Malonyl-CoA + Pyruvate ⇌ Acetyl-CoA + Oxaloacetate  (cytosol)
   Genes: SMU70_RS01300 or WP_002271922.1

7. ATP:branched-chain-fatty-acid 1-phosphotransferase
   ATP + H+ + Isobutyrate, 2-Methylpropanoate ⇌ 2-Methylpropanoyl phosphate + ADP  (cytosol)
   Genes: WP_002286521.1

8. 3-Oxopropanoate:NADP+ oxidoreductase (decarboxylating, CoA-acetylating)
   CoA + 3-oxopropanoate + NADP+ ⇌ H+ + Malonyl-CoA + NADPH  (cytosol)
   Genes: SMU70_RS03195 or WP_002286702.1

Genes: I6L88_RS03870, SMU70_RS07740, WP_002286521.1, SMU70_RS01300, WP_002271922.1, SMU70_RS03195, WP_002286702.1, SMU70_RS05425, SMU70_RS08315, SMU70_RS06805, I6L88_RS00060, SMU70_RS03350, WP_002265025.1, SMU70_RS00290

Subsystem: Propanoate metabolism